Glycolysis / Gluconeogenesis in Listeria monocytogenes 07PF0776
Subsystem of 1126011.4 (emmamglass/PATHGENN), a genome-scale metabolic model of Listeria monocytogenes 07PF0776. It holds 31 reactions and 69 genes.
The model file names no subsystems; reactions are grouped by the subsystem or pathway that their identifiers have in BiGG, VMH, KEGG or MetaCyc, so a group may be only a fragment of its pathway.
Gene identifiers with a prefix, such as lmc:Lm4b_02445, appear to be sequence matches in KEGG and can belong to other species.

1. Aldose 1-epimerase, EC 5.1.3.3
   D-Glucose ⇌ beta-D-Glucose  (cytosol)
   Genes: lmc:Lm4b_02445 or synp:Syn7502_02178

2. Glucokinase, EC 2.7.1.1, 2.7.1.2
   ATP + beta-D-Glucose ⇌ ADP + H+ + beta-D-Glucose 6-phosphate  (cytosol)
   Genes: lmc:Lm4b_00041 or cbe:Cbei_4565 or bce:BC0441 or roc:HF520_01695 or atm:ANT_08960 or gym:GYMC10_4090 or myl:C3E77_01360 or lmp:MUO_06915 or rdp:RD2015_3675 or lch:Lcho_3330 or miu:ABE85_02535 or bgl:bglu_1g08040 or ptx:ABW99_20025 or masw:AM586_23275

3. Salicin 6-phosphate glucohydrolase, EC 3.2.1.86
   Salicin-6P + H2O ⇌ Saligenin + beta-D-Glucose 6-phosphate  (cytosol)
   Genes: sof:NCTC11214_02786 or lmf:LMOf2365_0603 or lmf:LMOf2365_0277 or lmf:LMOf2365_2751 or lmp:MUO_01770 or lmoe:BN418_0341 or lmf:LMOf2365_0021 or lmog:BN389_05590 or lmc:Lm4b_02746 or lmc:Lm4b_00937 or lmn:LM5578_0316 or lmo:lmo0536

4. Arbutin 6-phosphate glucohydrolase, EC 3.2.1.86
   Arbutin-6P + H2O ⇌ Quinol + beta-D-Glucose 6-phosphate  (cytosol)
   Genes: sof:NCTC11214_02786 or lmf:LMOf2365_0603 or lmf:LMOf2365_0277 or lmf:LMOf2365_2751 or lmp:MUO_01770 or lmoe:BN418_0341 or lmf:LMOf2365_0021 or lmog:BN389_05590 or lmc:Lm4b_02746 or lmc:Lm4b_00937 or lmn:LM5578_0316 or lmo:lmo0536

5. Glucose-6-Phosphate Isomerase, EC 5.1.3.15, 5.3.1.9
   D-glucose-6-phosphate ⇌ beta-D-Glucose 6-phosphate  (cytosol)
   Genes: lmf:LMOf2365_2338 or erd:G7062_03030

6. Glucose-6-Phosphate Isomerase, EC 5.3.1.9
   beta-D-Glucose 6-phosphate ⇌ D-fructose-6-phosphate  (cytosol)
   Genes: lmf:LMOf2365_2338 or erd:G7062_03030

7. 3-PGK, EC 2.7.2.3
   3-Phosphoglycerate + ATP ⇌ 1,3-Bisphospho-D-glycerate + ADP  (cytosol)
   Genes: lmf:LMOf2365_2431 or dsd:GD606_04755

8. 3-phosphoglyceraldehyde dehydrogenase, EC 1.2.1.12, 1.2.1.59
   NAD + Phosphate + Glyceraldehyde3-phosphate ⇌ NADH + H+ + 1,3-Bisphospho-D-glycerate  (cytosol)
   Genes: xyk:GT347_12830 or lmf:LMOf2365_2432

9. ATP:alpha-D-glucose 6-phosphotransferase, EC 2.7.1.1, 2.7.1.2
   ATP + ALPHA-D-GLUCOSE ⇌ ADP + H+ + 6-O-phosphonato-alpha-D-glucopyranose  (cytosol)
   Genes: lmc:Lm4b_00041 or cbe:Cbei_4565 or bce:BC0441 or roc:HF520_01695 or atm:ANT_08960 or gym:GYMC10_4090 or myl:C3E77_01360 or lmp:MUO_06915 or rdp:RD2015_3675 or lch:Lcho_3330 or miu:ABE85_02535 or bgl:bglu_1g08040 or ptx:ABW99_20025 or masw:AM586_23275

10. RXN-6182, EC 5.3.1.9
   6-O-phosphonato-alpha-D-glucopyranose ⇌ 6-O-phosphonato-beta-D-fructofuranose  (cytosol)
   Genes: lmf:LMOf2365_2338 or erd:G7062_03030

11. 6-phosphofructokinase, EC 2.7.1.11
   ATP + 6-O-phosphonato-beta-D-fructofuranose ⇌ ADP + H+ + 1,6-di-O-phosphonato-beta-D-fructofuranose  (cytosol)
   Genes: lmo:lmo1571

12. 1,6-Diphosphofructose aldolase, EC 4.1.2.13
   1,6-di-O-phosphonato-beta-D-fructofuranose ⇌ Glycerone-phosphate + Glyceraldehyde3-phosphate  (cytosol)
   Genes: lmf:LMOf2365_2167 or lmf:LMOf2365_0379 or lmf:LMOf2365_2168

13. Triosephosphate Isomerase, EC 5.3.1.1
   Glyceraldehyde3-phosphate ⇌ Glycerone-phosphate  (cytosol)
   Genes: lmf:LMOf2365_2430 or lmc:Lm4b_00364

14. D-fructose 1,6-diphosphatase, EC 3.1.3.11
   H2O + 1,6-di-O-phosphonato-beta-D-fructofuranose ⇌ Phosphate + 6-O-phosphonato-beta-D-fructofuranose  (cytosol)
   Genes: lmf:LMOf2365_0847

15. Protein-N(pai)-phosphohistidine:sugar N(pai)-phosphotransferase, EC 2.7.1.69
   Protein N-pros-phosphohistidine + ALPHA-D-GLUCOSE ⇌ Protein histidine + 6-O-phosphonato-alpha-D-glucopyranose  (cytosol)
   Genes: lmc:Lm4b_01037

16. Protein-N(pai)-phosphohistidine:sugar N(pai)-phosphotransferase, EC 2.7.1.69
   Salicin + Protein N-pros-phosphohistidine ⇌ Salicin-6P + Protein histidine  (cytosol)
   Genes: lmc:Lm4b_01037

17. Protein-N(pai)-phosphohistidine:sugar N(pai)-phosphotransferase, EC 2.7.1.69
   Ursin + Protein N-pros-phosphohistidine ⇌ Arbutin-6P + Protein histidine  (cytosol)
   Genes: lmc:Lm4b_01037

18. Phosphoglucomutase, EC 5.4.2.2, 5.4.2.5
   Glucose-1-phosphate ⇌ D-glucose-6-phosphate  (cytosol)
   Genes: lmc:Lm4b_02444 or salx:SALLE_v1c03860

19. Acetyl-Coa Synthetase, EC 6.2.1.1
   ATP + CoA + Acetate → PPi + AMP + Acetyl-CoA + H+  (cytosol)
   Genes: lmf:LMOf2365_2700 or llm:llmg_0627

20. pyruvate synthase, EC 1.2.7.-, 1.2.7.1
   2 Oxidizedferredoxin + CoA + Pyruvate ⇌ 2 Reducedferredoxin + CO2 + Acetyl-CoA + H+  (cytosol)
   Genes: lmp:MUO_04405

21. DIHYDLIPACETRANS-RXN, EC 2.3.1.12
   Acetyl-CoA + Dihydrolipoamide ⇌ CoA + S-Acetyldihydrolipoamide  (cytosol)
   Genes: lmf:LMOf2365_1075

22. 2-(alpha-Hydroxyethyl)thiamine diphosphate:lipoamide, EC 1.2.4.1
   Lipoamide + 2-Hydroxyethyl-ThPP ⇌ TPP + S-Acetyldihydrolipoamide  (cytosol)
   Genes: lmf:LMOf2365_1073 or lmoq:LM6179_1372

23. pyruvate dehydrogenase E1 component alpha subunit, EC 1.2.4.1, 2.2.1.6, 4.1.1.1
   Pyruvate + TPP + H+ → CO2 + 2-Hydroxyethyl-ThPP  (cytosol)
   Genes: lmo:lmo1985 or lmc:Lm4b_01996 or lmf:LMOf2365_2030 or lmf:LMOf2365_1073 or lmoq:LM6179_1372

24. Itp:Oxaloacetate Carboxy-Lyase (Adding Itp; Phosphoenolpyruvate-Forming), EC 4.1.1.32
   Oxaloacetate + ITP → IDP + CO2 + Phosphoenolpyruvate  (cytosol)
   Genes: tbm:BK010_04020 or tbz:BK011_03200

25. Gtp:Oxaloacetate Carboxy-Lyase (Adding Gtp;Phosphoenolpyruvate-Forming), EC 4.1.1.32
   Oxaloacetate + GTP ⇌ CO2 + GDP + Phosphoenolpyruvate  (cytosol)
   Genes: tbm:BK010_04020 or tbz:BK011_03200

26. ATP:pyruvate 2-O-phosphotransferase, EC 2.7.1.40
   ADP + Phosphoenolpyruvate + H+ ⇌ ATP + Pyruvate  (cytosol)
   Genes: lmf:LMOf2365_1592

27. (S)-Lactate:NAD+ oxidoreductase, EC 1.1.1.27
   L-Lactate + NAD ⇌ NADH + Pyruvate + H+  (cytosol)
   Genes: lmo:lmo0210 or lmc:Lm4b_01680 or tvu:AB849_006125 or lmf:LMOf2365_1553

28. 14-3-2-protein, EC 4.2.1.11
   2-Phospho-D-glycerate ⇌ H2O + Phosphoenolpyruvate  (cytosol)
   Genes: lmoq:LM6179_1817

29. Enzyme N6-(Dihydrolipoyl)Lysine:Nad+ Oxidoreductase; Dihydrolipoyl Dehydrogenase, EC 1.8.1.4
   Dihydrolipoamide-E + NAD ⇌ Enzyme N6-(lipoyl)lysine + NADH + H+  (cytosol)
   Genes: lmoe:BN418_1273 or lmf:LMOf2365_1388

30. 2-Phospho-D-glycerate 2,3-phosphomutase, EC 5.4.2.1, 5.4.2.11, 5.4.2.12
   3-Phosphoglycerate ⇌ 2-Phospho-D-glycerate  (cytosol)
   Genes: lmf:LMOf2365_2429 or lmf:LMOf2365_2238 or strs:SSAL8618_05235

31. ALCOHOL-DEHYDROG-RXN, EC 1.1.1.1, 1.1.1.71
   Ethanol + NAD ⇌ NADH + H+ + Acetaldehyde  (cytosol)
   Genes: reh:H16_B1699 or btw:BF38_4662 or lmf:LMOf2365_1656